Sulfur relay system - Oryza sativa japonica (Japanese rice) (RAPDB)
KEGG pathway dosa04122
Organism: Oryza sativa japonica (Japanese rice) (RAPDB) (Eukaryotes > Plants > Monocots > Grass family)
Derived from the reference map by orthology, which does not show that the pathway is active here.
Class: Genetic Information Processing > Folding, sorting and degradation

Ubiquitin and ubiquitin-like proteins (Ubls) are signalling messengers that control many cellular functions, such as cell proliferation, apoptosis, and DNA repair. It is suggested that Ub-protein modification evolved from prokaryotic sulfurtransfer systems. Molybdenum cofactor (Moco) and thiamin are sulfur-containing cofactors whose biosynthesis includes a key sulfur transfer step that uses unique sulfur carrier proteins, MoaD and ThiS. Ubiquitin, MoaD, and ThiS are all structurally related proteins whose C-termini are activated through adenylation by homologous E1-like enzymes. s2T biosynthesis may share similar chemistry with Moco and thiamin synthesis. In Saccharomyces cerevisiae, Urm1 and Uba4 function as part of a ubl protein conjugation system, though they have sequence homology to bacterial sulfur-transfer enzymes and the ability to function in sulfur transfer.

Interactions and regulation (reference wiring, genes placed by orthology)
Os09g0338400 [iscS] activates (RAP-DB) Os02g0167100/(RAP-DB) Os12g0608600.
(RAP-DB) Os02g0167100/(RAP-DB) Os12g0608600 activates Os02g0525400 [MOCS3].
Os01g0598900 [CTU1]/Os02g0762300 [CTU1] activates Os12g0588900 [CTU2].
Os09g0338400 [iscS] activates Os02g0525400 [MOCS3].
Os07g0466300 [URM1] activates Os02g0525400 [MOCS3].
(RAP-DB) Os02g0140300 binds Os02g0525400 [MOCS3] and Os02g0558300 [MOCS2A].

Genes
Os09g0338400: Similar to Cysteine desulfurase, mitochondrial precursor (EC 2.8.1.7) (m-Nfs1) [K04487; EC 2.8.1.7]
(RAP-DB) Os02g0167100 (Os02g0167100): Similar to 3-mercaptopyruvate sulfurtransferase precursor (EC 2.8.1.1) [K01011; EC 2.8.1.1, 2.8.1.2]
(RAP-DB) Os12g0608600 (Os12g0608600): Similar to Thiosulfate sulfurtransferase (EC 2.8.1.1) (Mercaptopyruvate sulfurtransferase Mst2/Rdh2) (EC 2.8.1.2) [K01011; EC 2.8.1.1, 2.8.1.2]
Os07g0466300: Similar to Rurm1 protein [K12161]
Os02g0525400: Similar to Molybdenum cofactor synthesis protein 3 (Molybdopterin synthase sulfurylase) (MPT synthase sulfurylase) [K11996; EC 2.7.7.80, 2.8.1.11]
Os01g0598900: PP-loop domain containing protein [K14168; EC 2.7.7.-]
Os02g0762300: Protein of unknown function UPF0021 family protein [K14168; EC 2.7.7.-]
Os12g0588900: Conserved hypothetical protein [K14169]
Os02g0558300: Molybdopterin converting factor, subunit 1 family protein [K21232]
(RAP-DB) Os02g0140300 (Os02g0140300): Molybdopterin biosynthesis MoaE family protein [K03635; EC 2.8.1.12]
(RAP-DB) Os02g0258900 (Os02g0258900): Similar to Molybdopterin biosynthesis CNX2 protein (Molybdenum cofactor biosynthesis enzyme CNX2) [K03639; EC 4.1.99.22]
(RAP-DB) Os12g0507000 (Os12g0507000): Similar to Molybdopterin biosynthesis CNX2 protein (Molybdenum cofactor biosynthesis enzyme CNX2) [K03639; EC 4.1.99.22]
(RAP-DB) Os04g0460500 (Os04g0460500): Similar to Molybdenum cofactor synthesis/low xanthine dehydrogenase (Fragment) [K03637; EC 4.6.1.17]
